SRR9206504.asm1 (Gibbons-Lab/2021_microbiome_course_data): Riboflavin metabolism
Organism: an organism or community that the file does not name
3 reactions and 4 genes.
The model file names no subsystems; reactions are grouped by the subsystem or pathway that their identifiers have in BiGG, VMH, KEGG or MetaCyc, so a group may be only a fragment of its pathway.

1. Acid phosphatase (FMN), EC 3.1.3.102, 3.1.3.2
   FMN C17H19N4O9P + H2O → Phosphate + Riboflavin C17H20N4O6  (cytosol)
   Genes: k141_24_8 or k141_91_274

2. GTP cyclohydrolase II
   GTP + 3 H2O → 2 5 Diamino 6 hydroxy 4 5 phosphoribosylamino pyrimidine + Formate + 2 H+ + Diphosphate  (cytosol)
   Genes: k141_78_7

3. Diaminohydroxyphosphoribosylaminopyrimidine deaminase
   2 5 Diamino 6 hydroxy 4 5 phosphoribosylamino pyrimidine + H2O + H+ → 5-Amino-6-(5'-phosphoribosylamino)uracil + Ammonium  (cytosol)
   Genes: k141_82_374